ecHuman-integrated (HanhanXioyoge/ECOMAP): Transport (part 15 of 39)
Organism: Homo sapiens
8982 reactions and 651 genes.
The model file names no subsystems; reactions are grouped by the subsystem or pathway that their identifiers have in BiGG, VMH, KEGG or MetaCyc, so a group may be only a fragment of its pathway.

3177. MAR05665_EXP_2
   Na+ [extracellular] + serine [cytosol] + tryptophan [extracellular] → Na+ [cytosol] + serine [extracellular] + tryptophan [cytosol]
   Genes: SLC7A5

3178. MAR05638_EXP_1
   Na+ [extracellular] + serine [extracellular] + tyrosine [cytosol] → Na+ [cytosol] + serine [cytosol] + tyrosine [extracellular]
   Genes: SLC7A6

3179. MAR05695
   Na+ [extracellular] + serine [cytosol] + tyrosine [extracellular] → Na+ [cytosol] + serine [extracellular] + tyrosine [cytosol]
   Genes: SLC7A6

3180. MAR05638_EXP_2
   Na+ [extracellular] + serine [extracellular] + tyrosine [cytosol] → Na+ [cytosol] + serine [cytosol] + tyrosine [extracellular]
   Genes: SLC7A5

3181. MAR05770
   Na+ [extracellular] + serine [cytosol] + valine [extracellular] → Na+ [cytosol] + serine [extracellular] + valine [cytosol]
   Genes: SLC7A6

3182. MAR05643_EXP_1
   Na+ [extracellular] + serine [extracellular] + valine [cytosol] → Na+ [cytosol] + serine [cytosol] + valine [extracellular]
   Genes: SLC7A6

3183. MAR05785_EXP_1
   Na+ [extracellular] + serine [cytosol] + threonine [extracellular] → Na+ [cytosol] + serine [extracellular] + threonine [cytosol]
   Genes: SLC7A6

3184. MAR05643_EXP_2
   Na+ [extracellular] + serine [extracellular] + valine [cytosol] → Na+ [cytosol] + serine [cytosol] + valine [extracellular]
   Genes: SLC7A5

3185. MAR05785_EXP_2
   Na+ [extracellular] + serine [cytosol] + threonine [extracellular] → Na+ [cytosol] + serine [extracellular] + threonine [cytosol]
   Genes: SLC1A5

3186. MAR05644_EXP_1
   Na+ [extracellular] + serine [extracellular] + threonine [cytosol] → Na+ [cytosol] + serine [cytosol] + threonine [extracellular]
   Genes: SLC7A6

3187. MAR05785_EXP_3
   Na+ [extracellular] + serine [cytosol] + threonine [extracellular] → Na+ [cytosol] + serine [extracellular] + threonine [cytosol]
   Genes: SLC1A4

3188. MAR05644_EXP_2
   Na+ [extracellular] + serine [extracellular] + threonine [cytosol] → Na+ [cytosol] + serine [cytosol] + threonine [extracellular]
   Genes: SLC1A5

3189. MAR08687
   cystine [extracellular] + serine [cytosol] → cystine [cytosol] + serine [extracellular]
   Genes: SLC7A9 and SLC7A6 and SLC3A1

3190. MAR05644_EXP_3
   Na+ [extracellular] + serine [extracellular] + threonine [cytosol] → Na+ [cytosol] + serine [cytosol] + threonine [extracellular]
   Genes: SLC1A4

3191. (reversible)
   threonine [extracellular] + tryptophan [cytosol] → threonine [cytosol] + tryptophan [extracellular]
   Genes: SLC7A5

3192. MAR05599_EXP_1
   glycine [extracellular] + Na+ [extracellular] + threonine [cytosol] → glycine [cytosol] + Na+ [cytosol] + threonine [extracellular]
   Genes: SLC7A6

3193. (reversible)
   threonine [extracellular] + tryptophan [cytosol] → threonine [cytosol] + tryptophan [extracellular]
   Genes: ABCA1

3194. MAR05599_EXP_2
   glycine [extracellular] + Na+ [extracellular] + threonine [cytosol] → glycine [cytosol] + Na+ [cytosol] + threonine [extracellular]
   Genes: SLC7A5

3195. (reversible)
   threonine [extracellular] + tyrosine [cytosol] → threonine [cytosol] + tyrosine [extracellular]
   Genes: SLC7A5

3196. MAR05614_EXP_1
   alanine [extracellular] + Na+ [extracellular] + threonine [cytosol] → alanine [cytosol] + Na+ [cytosol] + threonine [extracellular]
   Genes: SLC7A6

3197. (reversible)
   threonine [extracellular] + tyrosine [cytosol] → threonine [cytosol] + tyrosine [extracellular]
   Genes: SLC4A5

3198. MAR05614_EXP_2
   alanine [extracellular] + Na+ [extracellular] + threonine [cytosol] → alanine [cytosol] + Na+ [cytosol] + threonine [extracellular]
   Genes: SLC1A5

3199. (reversible)
   threonine [extracellular] + valine [cytosol] → threonine [cytosol] + valine [extracellular]
   Genes: SLC7A5

3200. MAR05614_EXP_3
   alanine [extracellular] + Na+ [extracellular] + threonine [cytosol] → alanine [cytosol] + Na+ [cytosol] + threonine [extracellular]
   Genes: SLC1A4

3201. MAR05787
   Na+ [extracellular] + threonine [extracellular] + tryptophan [cytosol] → Na+ [cytosol] + threonine [cytosol] + tryptophan [extracellular]
   Genes: SLC7A6

3202. MAR05629_EXP_2
   glutamine [extracellular] + Na+ [extracellular] + threonine [cytosol] → glutamine [cytosol] + Na+ [cytosol] + threonine [extracellular]
   Genes: SLC1A5

3203. MAR05789
   Na+ [extracellular] + threonine [extracellular] + tyrosine [cytosol] → Na+ [cytosol] + threonine [cytosol] + tyrosine [extracellular]
   Genes: SLC7A6

3204. MAR05659_EXP_1
   methionine [extracellular] + Na+ [extracellular] + threonine [cytosol] → methionine [cytosol] + Na+ [cytosol] + threonine [extracellular]
   Genes: SLC7A6

3205. MAR05792
   Na+ [extracellular] + proline [cytosol] + threonine [extracellular] → Na+ [cytosol] + proline [extracellular] + threonine [cytosol]
   Genes: SLC7A6

3206. MAR06373_EXP_1
   H+ [extracellular] + proline [extracellular] → H+ [cytosol] + proline [cytosol]
   Genes: SLC36A1

3207. MAR05777
   Na+ [extracellular] + proline [cytosol] + valine [extracellular] → Na+ [cytosol] + proline [extracellular] + valine [cytosol]
   Genes: SLC7A6

3208. MAR06373_EXP_2
   H+ [extracellular] + proline [extracellular] → H+ [cytosol] + proline [cytosol]
   Genes: SLC36A4

3209. Glutamate Intake by System Asct-1 Transporter
   glutamate [extracellular] + Na+ [extracellular] + proline [cytosol] → glutamate [cytosol] + Na+ [cytosol] + proline [extracellular]
   Genes: SLC1A4

3210. MAR03825_EXP_2
   aspartate [mitochondria] + glutamate [cytosol] + H+ [inner mitochondria] → aspartate [cytosol] + glutamate [mitochondria] + H+ [mitochondria]
   Genes: SLC25A12

3211. MAR04931
   cystine [extracellular] + glutamate [cytosol] → cystine [cytosol] + glutamate [extracellular]
   Genes: SLC7A11 and SLC3A2

3212. MAR04932_EXP_1
   glutamate [extracellular] + H+ [extracellular] + K+ [cytosol] + 3 Na+ [extracellular] → glutamate [cytosol] + H+ [cytosol] + K+ [extracellular] + 3 Na+ [cytosol]
   Genes: SLC1A3

3213. MAR05122_EXP_1
   glutamate [cytosol] + H+ [cytosol] → glutamate [mitochondria] + H+ [mitochondria]
   Genes: SLC25A22

3214. MAR05122_EXP_2
   glutamate [cytosol] + H+ [cytosol] → glutamate [mitochondria] + H+ [mitochondria]
   Genes: SLC25A18

3215. MAR05332_EXP_1
   ATP [cytosol] + glutamate [cytosol] + H2O [cytosol] → ADP [cytosol] + glutamate [extracellular] + H+ [cytosol] + Pi [cytosol]
   Genes: SLC17A6

3216. MAR04932_EXP_2
   glutamate [extracellular] + H+ [extracellular] + K+ [cytosol] + 3 Na+ [extracellular] → glutamate [cytosol] + H+ [cytosol] + K+ [extracellular] + 3 Na+ [cytosol]
   Genes: SLC1A6

3217. MAR05332_EXP_2
   ATP [cytosol] + glutamate [cytosol] + H2O [cytosol] → ADP [cytosol] + glutamate [extracellular] + H+ [cytosol] + Pi [cytosol]
   Genes: SLC17A7

3218. MAR04932_EXP_3
   glutamate [extracellular] + H+ [extracellular] + K+ [cytosol] + 3 Na+ [extracellular] → glutamate [cytosol] + H+ [cytosol] + K+ [extracellular] + 3 Na+ [cytosol]
   Genes: SLC1A1

3219. MAR05332_EXP_3
   ATP [cytosol] + glutamate [cytosol] + H2O [cytosol] → ADP [cytosol] + glutamate [extracellular] + H+ [cytosol] + Pi [cytosol]
   Genes: SLC17A8

3220. MAR04932_EXP_4
   glutamate [extracellular] + H+ [extracellular] + K+ [cytosol] + 3 Na+ [extracellular] → glutamate [cytosol] + H+ [cytosol] + K+ [extracellular] + 3 Na+ [cytosol]
   Genes: SLC1A2

3221. MAR08888
   glutamate [cytosol] ⇌ glutamate [endoplasmic reticulum]

3222. Orotate-Glutamate Antiport, EC 3.1.1.31
   glutamate [cytosol] + orotate [extracellular] → glutamate [extracellular] + orotate [cytosol]
   Genes: SLC22A7

3223. MAR04932_EXP_5
   glutamate [extracellular] + H+ [extracellular] + K+ [cytosol] + 3 Na+ [extracellular] → glutamate [cytosol] + H+ [cytosol] + K+ [extracellular] + 3 Na+ [cytosol]
   Genes: SLC1A7

3224. MAR05330_EXP_1
   glutamate [extracellular] + Na+ [extracellular] → glutamate [cytosol] + Na+ [cytosol]
   Genes: SLC1A3

3225. MAR05330_EXP_2
   glutamate [extracellular] + Na+ [extracellular] → glutamate [cytosol] + Na+ [cytosol]
   Genes: SLC1A6

3226. MAR05330_EXP_3
   glutamate [extracellular] + Na+ [extracellular] → glutamate [cytosol] + Na+ [cytosol]
   Genes: SLC1A1

3227. MAR05330_EXP_4
   glutamate [extracellular] + Na+ [extracellular] → glutamate [cytosol] + Na+ [cytosol]
   Genes: SLC1A2

3228. MAR05330_EXP_5
   glutamate [extracellular] + Na+ [extracellular] → glutamate [cytosol] + Na+ [cytosol]
   Genes: SLC1A7

3229. MAR05330_EXP_6
   glutamate [extracellular] + Na+ [extracellular] → glutamate [cytosol] + Na+ [cytosol]
   Genes: SLC6A19

3230. MAR05330_EXP_7
   glutamate [extracellular] + Na+ [extracellular] → glutamate [cytosol] + Na+ [cytosol]
   Genes: SLC25A20

3231. Orotate-Glutamate Antiport (reversible), EC 3.1.1.31
   glutamate [extracellular] + orotate [cytosol] → glutamate [cytosol] + orotate [extracellular]
   Genes: SLC22A7

3232. MAR04875
   orotate [cytosol] ⇌ orotate [extracellular]

3233. Orotate Transporter
   H+ [extracellular] + orotate [extracellular] → H+ [cytosol] + orotate [cytosol]

3234. Glutamate Transport by B0At3
   chloride [extracellular] + glutamate [extracellular] + Na+ [extracellular] → chloride [cytosol] + glutamate [cytosol] + Na+ [cytosol]
   Genes: CLTRN and SLC6A18

3235. MAR06373_EXP_3
   H+ [extracellular] + proline [extracellular] → H+ [cytosol] + proline [cytosol]
   Genes: SLC36A3

3236. MAR06373_EXP_4
   H+ [extracellular] + proline [extracellular] → H+ [cytosol] + proline [cytosol]
   Genes: SLC36A2

3237. Transport of L-Proline by the Apical Imino Amino Acid Transporters
   chloride [extracellular] + 2 Na+ [extracellular] + proline [extracellular] → chloride [cytosol] + 2 Na+ [cytosol] + proline [cytosol]
   Genes: CLTRN and SLC6A20

3238. MAR08938
   2 Na+ [extracellular] + proline [extracellular] → 2 Na+ [cytosol] + proline [cytosol]
   Genes: SLC6A7

3239. MAR09617
   chloride [extracellular] + Na+ [extracellular] + proline [extracellular] → chloride [cytosol] + Na+ [cytosol] + proline [cytosol]
   Genes: SLC6A7

3240. (reversible)
   tryptophan [extracellular] + valine [cytosol] → tryptophan [cytosol] + valine [extracellular]
   Genes: SLC7A5

3241. MAR05080
   tryptophan [cytosol] ⇌ tryptophan [extracellular]
   Genes: (SLC7A8 and SLC3A2) or SLC7A2 or SLC7A5 or SLC16A10 or SLC36A1 or SLC7A1 or SLC43A1 or SLC7A7 or SLC7A3 or SLC43A2

3242. MAR05317
   Na+ [extracellular] + tryptophan [extracellular] → Na+ [cytosol] + tryptophan [cytosol]
   Genes: SLC6A19

3243. MAR05524
   tryptophan [cytosol] + tyrosine [extracellular] → tryptophan [extracellular] + tyrosine [cytosol]
   Genes: SLC7A5

3244. (reversible)
   tryptophan [extracellular] + tyrosine [cytosol] → tryptophan [cytosol] + tyrosine [extracellular]
   Genes: SLC7A5

3245. MAR05529_EXP_1
   tryptophan [cytosol] + valine [extracellular] → tryptophan [extracellular] + valine [cytosol]
   Genes: SLC7A5

3246. (reversible)
   tryptophan [extracellular] + valine [cytosol] → tryptophan [cytosol] + valine [extracellular]
   Genes: ABCA1

3247. MAR05529_EXP_2
   tryptophan [cytosol] + valine [extracellular] → tryptophan [extracellular] + valine [cytosol]
   Genes: ABCA1

3248. MAR05668_EXP_1
   Na+ [extracellular] + tryptophan [extracellular] + tyrosine [cytosol] → Na+ [cytosol] + tryptophan [cytosol] + tyrosine [extracellular]
   Genes: SLC7A6

3249. MAR05697
   Na+ [extracellular] + tryptophan [cytosol] + tyrosine [extracellular] → Na+ [cytosol] + tryptophan [extracellular] + tyrosine [cytosol]
   Genes: SLC7A6

3250. MAR05668_EXP_2
   Na+ [extracellular] + tryptophan [extracellular] + tyrosine [cytosol] → Na+ [cytosol] + tryptophan [cytosol] + tyrosine [extracellular]
   Genes: SLC7A5

3251. MAR05772
   Na+ [extracellular] + tryptophan [cytosol] + valine [extracellular] → Na+ [cytosol] + tryptophan [extracellular] + valine [cytosol]
   Genes: SLC7A6

3252. MAR05673_EXP_1
   Na+ [extracellular] + tryptophan [extracellular] + valine [cytosol] → Na+ [cytosol] + tryptophan [cytosol] + valine [extracellular]
   Genes: SLC7A6

3253. Transport of 3-Hydroxy-L-Kynurenine
   3-hydroxy-L-kynurenine [extracellular] + tryptophan [cytosol] → 3-hydroxy-L-kynurenine [cytosol] + tryptophan [extracellular]
   Genes: SLC7A5

3254. Transport of 3-Hydroxy-L-Kynurenine (reversible)
   3-hydroxy-L-kynurenine [cytosol] + tryptophan [extracellular] → 3-hydroxy-L-kynurenine [extracellular] + tryptophan [cytosol]
   Genes: SLC7A5

3255. MAR05673_EXP_2
   Na+ [extracellular] + tryptophan [extracellular] + valine [cytosol] → Na+ [cytosol] + tryptophan [cytosol] + valine [extracellular]
   Genes: SLC7A5

3256. MAR05314_EXP_2
   Na+ [extracellular] + valine [extracellular] → Na+ [cytosol] + valine [cytosol]
   Genes: SLC6A19

3257. (reversible)
   tyrosine [extracellular] + valine [cytosol] → tyrosine [cytosol] + valine [extracellular]
   Genes: SLC7A5

3258. Vesicular Transport
   tyrosine [cytosol] → tyrosine [mitochondria]

3259. MAR05074
   tyrosine [cytosol] ⇌ tyrosine [extracellular]
   Genes: (SLC7A8 and SLC3A2) or SLC7A2 or SLC7A5 or SLC16A10 or SLC36A1 or SLC7A1 or SLC43A1 or SLC7A7 or SLC7A3 or SLC43A2

3260. MAR05318
   Na+ [extracellular] + tyrosine [extracellular] → Na+ [cytosol] + tyrosine [cytosol]
   Genes: SLC6A19

3261. MAR05099
   H+ [inner mitochondria] + tyrosine [cytosol] → H+ [mitochondria] + tyrosine [mitochondria]

3262. MAR05546
   tyrosine [cytosol] + valine [extracellular] → tyrosine [extracellular] + valine [cytosol]
   Genes: SLC7A5

3263. MAR05703
   Na+ [extracellular] + tyrosine [extracellular] + valine [cytosol] → Na+ [cytosol] + tyrosine [cytosol] + valine [extracellular]
   Genes: SLC7A6

3264. MAR05653_EXP_2
   methionine [extracellular] + Na+ [extracellular] + tyrosine [cytosol] → methionine [cytosol] + Na+ [cytosol] + tyrosine [extracellular]
   Genes: SLC7A5

3265. MAR05704
   Na+ [extracellular] + threonine [cytosol] + tyrosine [extracellular] → Na+ [cytosol] + threonine [extracellular] + tyrosine [cytosol]
   Genes: SLC7A6

3266. MAR05794
   Na+ [extracellular] + threonine [extracellular] + valine [cytosol] → Na+ [cytosol] + threonine [cytosol] + valine [extracellular]
   Genes: SLC7A6

3267. MAR05659_EXP_2
   methionine [extracellular] + Na+ [extracellular] + threonine [cytosol] → methionine [cytosol] + Na+ [cytosol] + threonine [extracellular]
   Genes: SLC7A5

3268. MAR05795
   homoserine [cytosol] + Na+ [extracellular] + threonine [extracellular] → homoserine [extracellular] + Na+ [cytosol] + threonine [cytosol]
   Genes: SLC7A6

3269. MAR05674_EXP_1
   Na+ [extracellular] + threonine [cytosol] + tryptophan [extracellular] → Na+ [cytosol] + threonine [extracellular] + tryptophan [cytosol]
   Genes: SLC7A6

3270. MAR05796
   isoleucine [cytosol] + Na+ [extracellular] + threonine [extracellular] → isoleucine [extracellular] + Na+ [cytosol] + threonine [cytosol]
   Genes: SLC7A6

3271. MAR05674_EXP_2
   Na+ [extracellular] + threonine [cytosol] + tryptophan [extracellular] → Na+ [cytosol] + threonine [extracellular] + tryptophan [cytosol]
   Genes: SLC7A5

3272. Transport of L-Threonine by Atb0 Transporter
   chloride [extracellular] + 2 Na+ [extracellular] + threonine [extracellular] → chloride [cytosol] + 2 Na+ [cytosol] + threonine [cytosol]
   Genes: SLC6A14

3273. MAR05689
   Na+ [extracellular] + phenylalanine [extracellular] + threonine [cytosol] → Na+ [cytosol] + phenylalanine [cytosol] + threonine [extracellular]
   Genes: SLC7A6

3274. MAR05779
   Na+ [extracellular] + threonine [cytosol] + valine [extracellular] → Na+ [cytosol] + threonine [extracellular] + valine [cytosol]
   Genes: SLC7A6

3275. MAR05598_EXP_2
   glycine [extracellular] + Na+ [extracellular] + valine [cytosol] → glycine [cytosol] + Na+ [cytosol] + valine [extracellular]
   Genes: SLC7A5

3276. MAR05774
   Na+ [extracellular] + tyrosine [cytosol] + valine [extracellular] → Na+ [cytosol] + tyrosine [extracellular] + valine [cytosol]
   Genes: SLC7A6

3277. Transport of L-Tyrosine by Atb0 Transporter
   chloride [extracellular] + 2 Na+ [extracellular] + tyrosine [extracellular] → chloride [cytosol] + 2 Na+ [cytosol] + tyrosine [cytosol]
   Genes: SLC6A14

3278. Tyrosine Transport by B0At3
   chloride [extracellular] + Na+ [extracellular] + tyrosine [extracellular] → chloride [cytosol] + Na+ [cytosol] + tyrosine [cytosol]
   Genes: CLTRN and SLC6A18

3279. MAR05613_EXP_1
   alanine [extracellular] + Na+ [extracellular] + valine [cytosol] → alanine [cytosol] + Na+ [cytosol] + valine [extracellular]
   Genes: SLC7A6

3280. MAR05781
   isoleucine [cytosol] + Na+ [extracellular] + valine [extracellular] → isoleucine [extracellular] + Na+ [cytosol] + valine [cytosol]
   Genes: SLC7A6

3281. MAR05613_EXP_2
   alanine [extracellular] + Na+ [extracellular] + valine [cytosol] → alanine [cytosol] + Na+ [cytosol] + valine [extracellular]
   Genes: SLC7A5

3282. MAR09598_EXP_1
   chloride [extracellular] + 2 Na+ [extracellular] + valine [extracellular] → chloride [cytosol] + 2 Na+ [cytosol] + valine [cytosol]
   Genes: SLC6A9

3283. MAR05658_EXP_1
   methionine [extracellular] + Na+ [extracellular] + valine [cytosol] → methionine [cytosol] + Na+ [cytosol] + valine [extracellular]
   Genes: SLC7A6

3284. MAR09598_EXP_2
   chloride [extracellular] + 2 Na+ [extracellular] + valine [extracellular] → chloride [cytosol] + 2 Na+ [cytosol] + valine [cytosol]
   Genes: SLC6A14

3285. MAR05658_EXP_2
   methionine [extracellular] + Na+ [extracellular] + valine [cytosol] → methionine [cytosol] + Na+ [cytosol] + valine [extracellular]
   Genes: SLC7A5

3286. Valine Transport by B0At3
   chloride [extracellular] + Na+ [extracellular] + valine [extracellular] → chloride [cytosol] + Na+ [cytosol] + valine [cytosol]
   Genes: CLTRN and SLC6A18

3287. MAR05688
   Na+ [extracellular] + phenylalanine [extracellular] + valine [cytosol] → Na+ [cytosol] + phenylalanine [cytosol] + valine [extracellular]
   Genes: SLC7A6

3288. Transport of L-Tryptophan by Atb0 Transporter
   chloride [extracellular] + 2 Na+ [extracellular] + tryptophan [extracellular] → chloride [cytosol] + 2 Na+ [cytosol] + tryptophan [cytosol]
   Genes: SLC6A14

3289. Tyrptophan Transport by B0At3
   chloride [extracellular] + Na+ [extracellular] + tryptophan [extracellular] → chloride [cytosol] + Na+ [cytosol] + tryptophan [cytosol]
   Genes: CLTRN and SLC6A18

3290. MAR06374_EXP_1
   H+ [extracellular] + serine [extracellular] → H+ [cytosol] + serine [cytosol]
   Genes: SLC36A1

3291. MAR06374_EXP_2
   H+ [extracellular] + serine [extracellular] → H+ [cytosol] + serine [cytosol]
   Genes: SLC36A4

3292. MAR06374_EXP_3
   H+ [extracellular] + serine [extracellular] → H+ [cytosol] + serine [cytosol]
   Genes: SLC36A3

3293. MAR06374_EXP_4
   H+ [extracellular] + serine [extracellular] → H+ [cytosol] + serine [cytosol]
   Genes: SLC36A2

3294. MAR06375_EXP_1
   Na+ [extracellular] + serine [extracellular] → Na+ [cytosol] + serine [cytosol]
   Genes: SLC6A15

3295. MAR06375_EXP_2
   Na+ [extracellular] + serine [extracellular] → Na+ [cytosol] + serine [cytosol]
   Genes: SLC38A1

3296. MAR06375_EXP_3
   Na+ [extracellular] + serine [extracellular] → Na+ [cytosol] + serine [cytosol]
   Genes: SLC38A2

3297. MAR06375_EXP_4
   Na+ [extracellular] + serine [extracellular] → Na+ [cytosol] + serine [cytosol]
   Genes: SLC38A4

3298. MAR06375_EXP_5
   Na+ [extracellular] + serine [extracellular] → Na+ [cytosol] + serine [cytosol]
   Genes: SLC6A19

3299. MAR06381_EXP_1
   H+ [cytosol] + Na+ [extracellular] + serine [extracellular] → H+ [extracellular] + Na+ [cytosol] + serine [cytosol]
   Genes: SLC38A5

3300. MAR06381_EXP_2
   H+ [cytosol] + Na+ [extracellular] + serine [extracellular] → H+ [extracellular] + Na+ [cytosol] + serine [cytosol]
   Genes: SLC38A1

3301. MAR06381_EXP_3
   H+ [cytosol] + Na+ [extracellular] + serine [extracellular] → H+ [extracellular] + Na+ [cytosol] + serine [cytosol]
   Genes: SLC38A2

3302. MAR06381_EXP_4
   H+ [cytosol] + Na+ [extracellular] + serine [extracellular] → H+ [extracellular] + Na+ [cytosol] + serine [cytosol]
   Genes: SLC38A4

3303. MAR08735
   H+ [cytosol] + 2 Na+ [extracellular] + serine [extracellular] → H+ [extracellular] + 2 Na+ [cytosol] + serine [cytosol]
   Genes: SLC38A5

3304. MAR09600_EXP_1
   chloride [extracellular] + 2 Na+ [extracellular] + serine [extracellular] → chloride [cytosol] + 2 Na+ [cytosol] + serine [cytosol]
   Genes: SLC6A9

3305. MAR09600_EXP_2
   chloride [extracellular] + 2 Na+ [extracellular] + serine [extracellular] → chloride [cytosol] + 2 Na+ [cytosol] + serine [cytosol]
   Genes: SLC6A14

3306. Serine Transport by B0At3
   chloride [extracellular] + Na+ [extracellular] + serine [extracellular] → chloride [cytosol] + Na+ [cytosol] + serine [cytosol]
   Genes: CLTRN and SLC6A18

3307. MAR06302_EXP_1
   H+ [inner mitochondria] + lysine [cytosol] + ornithine [mitochondria] → H+ [mitochondria] + lysine [mitochondria] + ornithine [cytosol]
   Genes: SLC25A15

3308. MAR06301_EXP_1
   H+ [inner mitochondria] + lysine [mitochondria] + ornithine [cytosol] → H+ [mitochondria] + lysine [cytosol] + ornithine [mitochondria]
   Genes: SLC25A15

3309. MAR06302_EXP_2
   H+ [inner mitochondria] + lysine [cytosol] + ornithine [mitochondria] → H+ [mitochondria] + lysine [mitochondria] + ornithine [cytosol]
   Genes: SLC25A2

3310. MAR06301_EXP_2
   H+ [inner mitochondria] + lysine [mitochondria] + ornithine [cytosol] → H+ [mitochondria] + lysine [cytosol] + ornithine [mitochondria]
   Genes: SLC25A2

3311. MAR08016
   lysine [cytosol] → lysine [peroxisome]

3312. MAR08918
   lysine [cytosol] ⇌ lysine [nucleus]

3313. MAR05105_EXP_2
   H+ [cytosol] + ornithine [mitochondria] → H+ [mitochondria] + ornithine [cytosol]
   Genes: SLC25A2

3314. MAR06321_EXP_1
   H+ [cytosol] + lysine [mitochondria] → H+ [mitochondria] + lysine [cytosol]
   Genes: SLC25A15

3315. MAR06321_EXP_2
   H+ [cytosol] + lysine [mitochondria] → H+ [mitochondria] + lysine [cytosol]
   Genes: SLC25A2

3316. Transport of L-Phenylalanine by Atb0 Transporter
   chloride [extracellular] + 2 Na+ [extracellular] + phenylalanine [extracellular] → chloride [cytosol] + 2 Na+ [cytosol] + phenylalanine [cytosol]
   Genes: SLC6A14

3317. Transport of Phenylalanine by Y+Lat1 Or Y+Lat2 with Symport of H
   arginine [cytosol] + H+ [extracellular] + phenylalanine [extracellular] → arginine [extracellular] + H+ [cytosol] + phenylalanine [cytosol]
   Genes: SLC7A6 and SLC3A2

3318. Transport of Phenylalanine by Y+Lat1 Or Y+Lat2 with Symport of H
   arginine [cytosol] + H+ [extracellular] + phenylalanine [extracellular] → arginine [extracellular] + H+ [cytosol] + phenylalanine [cytosol]
   Genes: SLC7A7 and SLC3A2

3319. Phenylalanine Transport by B0At3
   chloride [extracellular] + Na+ [extracellular] + phenylalanine [extracellular] → chloride [cytosol] + Na+ [cytosol] + phenylalanine [cytosol]
   Genes: CLTRN and SLC6A18

3320. Transport of Methyl-Histidine by System L Transport (Lat2) (reversible), EC 3.1.1.4
   phenylalanine [extracellular] + 3-Methylhistidine [cytosol] → phenylalanine [cytosol] + 3-Methylhistidine [extracellular]

3321. Transport of Methionine by Y+Lat1 Or Y+Lat2 with Symporter of H
   arginine [cytosol] + H+ [extracellular] + methionine [extracellular] → arginine [extracellular] + H+ [cytosol] + methionine [cytosol]
   Genes: SLC7A6 and SLC3A2

3322. Transport of Methionine by Y+Lat1 Or Y+Lat2 with Symporter of H
   arginine [cytosol] + H+ [extracellular] + methionine [extracellular] → arginine [extracellular] + H+ [cytosol] + methionine [cytosol]
   Genes: SLC7A7 and SLC3A2

3323. MAR09597_EXP_1
   chloride [extracellular] + methionine [extracellular] + 2 Na+ [extracellular] → chloride [cytosol] + methionine [cytosol] + 2 Na+ [cytosol]
   Genes: SLC6A9

3324. MAR09597_EXP_2
   chloride [extracellular] + methionine [extracellular] + 2 Na+ [extracellular] → chloride [cytosol] + methionine [cytosol] + 2 Na+ [cytosol]
   Genes: SLC6A14

3325. Methionine Transport by B0At3
   chloride [extracellular] + methionine [extracellular] + Na+ [extracellular] → chloride [cytosol] + methionine [cytosol] + Na+ [cytosol]
   Genes: CLTRN and SLC6A18

3326. MAR05059
   proline [lysosome] → proline [cytosol]
   Genes: SLC36A1

3327. Transport of L-Homoserine, Mitochondrial
   homoserine [mitochondria] ⇌ homoserine [cytosol]

3328. MAR06384_EXP_2
   H+ [cytosol] + histidine [extracellular] + Na+ [extracellular] → H+ [extracellular] + histidine [cytosol] + Na+ [cytosol]
   Genes: SLC38A2

3329. Transport of L-Histidine by Y+Lat1 Or Y+Lat2 Transporters
   arginine [cytosol] + histidine [extracellular] + Na+ [extracellular] → arginine [extracellular] + histidine [cytosol] + Na+ [cytosol]
   Genes: SLC7A6 and SLC3A2

3330. Transport of L-Histidine by Y+Lat1 Or Y+Lat2 Transporters
   arginine [cytosol] + histidine [extracellular] + Na+ [extracellular] → arginine [extracellular] + histidine [cytosol] + Na+ [cytosol]
   Genes: SLC7A7 and SLC3A2

3331. Transport of Histidine by Y+Lat1 Or Y+Lat2 with Symporter of H
   arginine [cytosol] + H+ [extracellular] + histidine [extracellular] → arginine [extracellular] + H+ [cytosol] + histidine [cytosol]
   Genes: SLC7A6 and SLC3A2

3332. Transport of Histidine by Y+Lat1 Or Y+Lat2 with Symporter of H
   arginine [cytosol] + H+ [extracellular] + histidine [extracellular] → arginine [extracellular] + H+ [cytosol] + histidine [cytosol]
   Genes: SLC7A7 and SLC3A2

3333. MAR09593_EXP_1
   chloride [extracellular] + histidine [extracellular] + 2 Na+ [extracellular] → chloride [cytosol] + histidine [cytosol] + 2 Na+ [cytosol]
   Genes: SLC6A9

3334. MAR09593_EXP_2
   chloride [extracellular] + histidine [extracellular] + 2 Na+ [extracellular] → chloride [cytosol] + histidine [cytosol] + 2 Na+ [cytosol]
   Genes: SLC6A14

3335. MAR06380_EXP_1
   glutamine [extracellular] + H+ [cytosol] + Na+ [extracellular] → glutamine [cytosol] + H+ [extracellular] + Na+ [cytosol]
   Genes: SLC38A5

3336. MAR06380_EXP_2
   glutamine [extracellular] + H+ [cytosol] + Na+ [extracellular] → glutamine [cytosol] + H+ [extracellular] + Na+ [cytosol]
   Genes: SLC38A3

3337. Transport of L-Glutamine by Atb0 Transporter
   chloride [extracellular] + glutamine [extracellular] + 2 Na+ [extracellular] → chloride [cytosol] + glutamine [cytosol] + 2 Na+ [cytosol]
   Genes: SLC6A14

3338. MAR06371_EXP_1
   glycine [extracellular] + H+ [extracellular] → glycine [cytosol] + H+ [cytosol]
   Genes: SLC36A1

3339. MAR06371_EXP_2
   glycine [extracellular] + H+ [extracellular] → glycine [cytosol] + H+ [cytosol]
   Genes: SLC36A4

3340. MAR06371_EXP_3
   glycine [extracellular] + H+ [extracellular] → glycine [cytosol] + H+ [cytosol]
   Genes: SLC36A3

3341. MAR06371_EXP_4
   glycine [extracellular] + H+ [extracellular] → glycine [cytosol] + H+ [cytosol]
   Genes: SLC36A2

3342. MAR09606
   glycine [extracellular] + H+ [cytosol] + Na+ [extracellular] → glycine [cytosol] + H+ [extracellular] + Na+ [cytosol]
   Genes: SLC38A5

3343. MAR09616_EXP_1
   chloride [extracellular] + glycine [extracellular] + Na+ [extracellular] → chloride [cytosol] + glycine [cytosol] + Na+ [cytosol]
   Genes: SLC6A5

3344. MAR09616_EXP_2
   chloride [extracellular] + glycine [extracellular] + Na+ [extracellular] → chloride [cytosol] + glycine [cytosol] + Na+ [cytosol]
   Genes: SLC6A9

3345. MAR06377_EXP_1
   cysteine [extracellular] + Na+ [extracellular] → cysteine [cytosol] + Na+ [cytosol]
   Genes: SLC6A15

3346. Transport of L-Cysteine with Symport of Sodium And Antiport of Proton by Snat5 Transporter (reversible)
   cysteine [cytosol] + H+ [extracellular] + Na+ [cytosol] → cysteine [extracellular] + H+ [cytosol] + Na+ [extracellular]
   Genes: SLC38A5

3347. MAR06377_EXP_2
   cysteine [extracellular] + Na+ [extracellular] → cysteine [cytosol] + Na+ [cytosol]
   Genes: SLC1A5

3348. MAR06377_EXP_3
   cysteine [extracellular] + Na+ [extracellular] → cysteine [cytosol] + Na+ [cytosol]
   Genes: SLC1A4

3349. MAR06377_EXP_4
   cysteine [extracellular] + Na+ [extracellular] → cysteine [cytosol] + Na+ [cytosol]
   Genes: SLC38A4

3350. MAR06377_EXP_5
   cysteine [extracellular] + Na+ [extracellular] → cysteine [cytosol] + Na+ [cytosol]
   Genes: SLC6A19

3351. Transport of L-Cysteine with Symport of Sodium And Antiport of Proton by Snat5 Transporter
   cysteine [extracellular] + H+ [cytosol] + Na+ [extracellular] → cysteine [cytosol] + H+ [extracellular] + Na+ [cytosol]
   Genes: SLC38A5

3352. MAR09599_EXP_1
   chloride [extracellular] + cysteine [extracellular] + 2 Na+ [extracellular] → chloride [cytosol] + cysteine [cytosol] + 2 Na+ [cytosol]
   Genes: SLC6A9

3353. MAR09599_EXP_2
   chloride [extracellular] + cysteine [extracellular] + 2 Na+ [extracellular] → chloride [cytosol] + cysteine [cytosol] + 2 Na+ [cytosol]
   Genes: SLC6A14

3354. Cysteine Transport by B0At3
   chloride [extracellular] + cysteine [extracellular] + Na+ [extracellular] → chloride [cytosol] + cysteine [cytosol] + Na+ [cytosol]
   Genes: CLTRN and SLC6A18

3355. Diffusion of Putriscine into the Endothelial Cells
   putrescine [extracellular] ⇌ putrescine [cytosol]

3356. MAR04959
   putrescine [cytosol] ⇌ putrescine [mitochondria]

3357. MAR05053
   glycine [lysosome] → glycine [cytosol]
   Genes: SLC36A1

3358. MAR06372_EXP_1
   alanine [extracellular] + H+ [extracellular] → alanine [cytosol] + H+ [cytosol]
   Genes: SLC36A1

3359. MAR06372_EXP_2
   alanine [extracellular] + H+ [extracellular] → alanine [cytosol] + H+ [cytosol]
   Genes: SLC36A4

3360. MAR06372_EXP_3
   alanine [extracellular] + H+ [extracellular] → alanine [cytosol] + H+ [cytosol]
   Genes: SLC36A3

3361. MAR06372_EXP_4
   alanine [extracellular] + H+ [extracellular] → alanine [cytosol] + H+ [cytosol]
   Genes: SLC36A2

3362. Transport of Hydroxy-Proline
   alanine [extracellular] + Na+ [extracellular] + trans-4-hydroxy-L-proline [cytosol] → alanine [cytosol] + Na+ [cytosol] + trans-4-hydroxy-L-proline [extracellular]
   Genes: SLC1A4

3363. Transport of L-Oh-Proline by the Apical Imino Amino Acid Transporters in Kidney And Intestine
   chloride [extracellular] + 2 Na+ [extracellular] + trans-4-hydroxy-L-proline [extracellular] → chloride [cytosol] + 2 Na+ [cytosol] + trans-4-hydroxy-L-proline [cytosol]
   Genes: CLTRN and SLC6A20

3364. Transport of Trans-4-Hydroxy-L-Proline
   trans-4-hydroxy-L-proline [extracellular] ⇌ trans-4-hydroxy-L-proline [mitochondria]

3365. MAR09591_EXP_1
   alanine [extracellular] + chloride [extracellular] + 2 Na+ [extracellular] → alanine [cytosol] + chloride [cytosol] + 2 Na+ [cytosol]
   Genes: SLC6A9

3366. MAR09591_EXP_2
   alanine [extracellular] + chloride [extracellular] + 2 Na+ [extracellular] → alanine [cytosol] + chloride [cytosol] + 2 Na+ [cytosol]
   Genes: SLC6A14

3367. MAR09605
   alanine [extracellular] + H+ [cytosol] + Na+ [extracellular] → alanine [cytosol] + H+ [extracellular] + Na+ [cytosol]
   Genes: SLC38A5

3368. Alanine Transport by B0At3
   alanine [extracellular] + chloride [extracellular] + Na+ [extracellular] → alanine [cytosol] + chloride [cytosol] + Na+ [cytosol]
   Genes: CLTRN and SLC6A18

3369. MAR05064
   alanine [lysosome] → alanine [cytosol]
   Genes: SLC36A1

3370. MAR08771
   GSH [cytosol] → GSH [mitochondria]
   Genes: SLC25A39 or SLC25A40

3371. MAR09014
   GSH [cytosol] → GSH [peroxisome]

3372. MAR06109
   bilirubin [extracellular] + HCO3- [cytosol] + S-glutathionyl-2-4-dinitrobenzene [cytosol] → bilirubin [cytosol] + HCO3- [extracellular] + S-glutathionyl-2-4-dinitrobenzene [extracellular]
   Genes: SLCO1A2 and SLCO1B3

3373. (reversible)
   HCO3- [extracellular] + prostaglandin D1 [cytosol] + S-glutathionyl-2-4-dinitrobenzene [extracellular] → HCO3- [cytosol] + prostaglandin D1 [extracellular] + S-glutathionyl-2-4-dinitrobenzene [cytosol]
   Genes: SLCO1B1

3374. MAR06110
   bilirubin [extracellular] + HCO3- [cytosol] + S-glutathionyl-ethacrynic acid [cytosol] → bilirubin [cytosol] + HCO3- [extracellular] + S-glutathionyl-ethacrynic acid [extracellular]
   Genes: SLCO1A2 and SLCO1B3

3375. (reversible)
   HCO3- [extracellular] + prostaglandin D1 [cytosol] + S-glutathionyl-ethacrynic acid [extracellular] → HCO3- [cytosol] + prostaglandin D1 [extracellular] + S-glutathionyl-ethacrynic acid [cytosol]
   Genes: SLCO1B1

3376. MAR06112
   HCO3- [cytosol] + S-glutathionyl-2-4-dinitrobenzene [cytosol] + thyroxine [extracellular] → HCO3- [extracellular] + S-glutathionyl-2-4-dinitrobenzene [extracellular] + thyroxine [cytosol]
   Genes: SLCO1A2 and SLCO1B3

3377. (reversible)
   HCO3- [extracellular] + prostaglandin D2 [cytosol] + S-glutathionyl-2-4-dinitrobenzene [extracellular] → HCO3- [cytosol] + prostaglandin D2 [extracellular] + S-glutathionyl-2-4-dinitrobenzene [cytosol]
   Genes: SLCO1B1

3378. MAR06113
   HCO3- [cytosol] + S-glutathionyl-ethacrynic acid [cytosol] + thyroxine [extracellular] → HCO3- [extracellular] + S-glutathionyl-ethacrynic acid [extracellular] + thyroxine [cytosol]
   Genes: SLCO1A2 and SLCO1B3

3379. (reversible)
   HCO3- [extracellular] + prostaglandin D2 [cytosol] + S-glutathionyl-ethacrynic acid [extracellular] → HCO3- [cytosol] + prostaglandin D2 [extracellular] + S-glutathionyl-ethacrynic acid [cytosol]
   Genes: SLCO1B1

3380. MAR06115
   HCO3- [cytosol] + S-glutathionyl-2-4-dinitrobenzene [cytosol] + triiodothyronine [extracellular] → HCO3- [extracellular] + S-glutathionyl-2-4-dinitrobenzene [extracellular] + triiodothyronine [cytosol]
   Genes: SLCO1A2 and SLCO1B3

3381. (reversible)
   HCO3- [extracellular] + prostaglandin D3 [cytosol] + S-glutathionyl-2-4-dinitrobenzene [extracellular] → HCO3- [cytosol] + prostaglandin D3 [extracellular] + S-glutathionyl-2-4-dinitrobenzene [cytosol]
   Genes: SLCO1B1

3382. MAR06116
   HCO3- [cytosol] + S-glutathionyl-ethacrynic acid [cytosol] + triiodothyronine [extracellular] → HCO3- [extracellular] + S-glutathionyl-ethacrynic acid [extracellular] + triiodothyronine [cytosol]
   Genes: SLCO1A2 and SLCO1B3

3383. (reversible)
   HCO3- [extracellular] + prostaglandin D3 [cytosol] + S-glutathionyl-ethacrynic acid [extracellular] → HCO3- [cytosol] + prostaglandin D3 [extracellular] + S-glutathionyl-ethacrynic acid [cytosol]
   Genes: SLCO1B1

3384. MAR06118
   HCO3- [cytosol] + reverse triiodthyronine [extracellular] + S-glutathionyl-2-4-dinitrobenzene [cytosol] → HCO3- [extracellular] + reverse triiodthyronine [cytosol] + S-glutathionyl-2-4-dinitrobenzene [extracellular]
   Genes: SLCO1A2 and SLCO1B3

3385. (reversible)
   HCO3- [extracellular] + prostaglandin E1 [cytosol] + S-glutathionyl-2-4-dinitrobenzene [extracellular] → HCO3- [cytosol] + prostaglandin E1 [extracellular] + S-glutathionyl-2-4-dinitrobenzene [cytosol]
   Genes: SLCO1B1

3386. MAR06119
   HCO3- [cytosol] + reverse triiodthyronine [extracellular] + S-glutathionyl-ethacrynic acid [cytosol] → HCO3- [extracellular] + reverse triiodthyronine [cytosol] + S-glutathionyl-ethacrynic acid [extracellular]
   Genes: SLCO1A2 and SLCO1B3

3387. (reversible)
   HCO3- [extracellular] + prostaglandin E1 [cytosol] + S-glutathionyl-ethacrynic acid [extracellular] → HCO3- [cytosol] + prostaglandin E1 [extracellular] + S-glutathionyl-ethacrynic acid [cytosol]
   Genes: SLCO1B1

3388. MAR06121
   HCO3- [cytosol] + prostaglandin E2 [extracellular] + S-glutathionyl-2-4-dinitrobenzene [cytosol] → HCO3- [extracellular] + prostaglandin E2 [cytosol] + S-glutathionyl-2-4-dinitrobenzene [extracellular]
   Genes: SLCO1A2 and SLCO1B3

3389. (reversible)
   HCO3- [extracellular] + prostaglandin E3 [cytosol] + S-glutathionyl-2-4-dinitrobenzene [extracellular] → HCO3- [cytosol] + prostaglandin E3 [extracellular] + S-glutathionyl-2-4-dinitrobenzene [cytosol]
   Genes: SLCO1B1

3390. MAR06122
   HCO3- [cytosol] + prostaglandin E2 [extracellular] + S-glutathionyl-ethacrynic acid [cytosol] → HCO3- [extracellular] + prostaglandin E2 [cytosol] + S-glutathionyl-ethacrynic acid [extracellular]
   Genes: SLCO1A2 and SLCO1B3

3391. (reversible)
   HCO3- [extracellular] + prostaglandin E3 [cytosol] + S-glutathionyl-ethacrynic acid [extracellular] → HCO3- [cytosol] + prostaglandin E3 [extracellular] + S-glutathionyl-ethacrynic acid [cytosol]
   Genes: SLCO1B1

3392. MAR06127
   HCO3- [cytosol] + leukotriene C4 [extracellular] + S-glutathionyl-2-4-dinitrobenzene [cytosol] → HCO3- [extracellular] + leukotriene C4 [cytosol] + S-glutathionyl-2-4-dinitrobenzene [extracellular]
   Genes: SLCO1B1

3393. (reversible)
   HCO3- [extracellular] + prostaglandin F1alpha [cytosol] + S-glutathionyl-2-4-dinitrobenzene [extracellular] → HCO3- [cytosol] + prostaglandin F1alpha [extracellular] + S-glutathionyl-2-4-dinitrobenzene [cytosol]
   Genes: SLCO1B1

3394. MAR06128
   HCO3- [cytosol] + leukotriene C4 [extracellular] + S-glutathionyl-ethacrynic acid [cytosol] → HCO3- [extracellular] + leukotriene C4 [cytosol] + S-glutathionyl-ethacrynic acid [extracellular]
   Genes: SLCO1B1

3395. (reversible)
   HCO3- [extracellular] + prostaglandin F1alpha [cytosol] + S-glutathionyl-ethacrynic acid [extracellular] → HCO3- [cytosol] + prostaglandin F1alpha [extracellular] + S-glutathionyl-ethacrynic acid [cytosol]
   Genes: SLCO1B1

3396. MAR06129_EXP_5
   estrone 3-sulfate [extracellular] + HCO3- [cytosol] → estrone 3-sulfate [cytosol] + HCO3- [extracellular]
   Genes: SLCO2B1

3397. (reversible)
   HCO3- [extracellular] + prostaglandin F2alpha [cytosol] + S-glutathionyl-2-4-dinitrobenzene [extracellular] → HCO3- [cytosol] + prostaglandin F2alpha [extracellular] + S-glutathionyl-2-4-dinitrobenzene [cytosol]
   Genes: SLCO1B1

3398. MAR06129_EXP_6
   estrone 3-sulfate [extracellular] + HCO3- [cytosol] → estrone 3-sulfate [cytosol] + HCO3- [extracellular]
   Genes: SLCO1C1

3399. (reversible)
   HCO3- [extracellular] + prostaglandin F2alpha [cytosol] + S-glutathionyl-ethacrynic acid [extracellular] → HCO3- [cytosol] + prostaglandin F2alpha [extracellular] + S-glutathionyl-ethacrynic acid [cytosol]
   Genes: SLCO1B1

3400. MAR06129_EXP_7
   estrone 3-sulfate [extracellular] + HCO3- [cytosol] → estrone 3-sulfate [cytosol] + HCO3- [extracellular]
   Genes: SLCO3A1

3401. (reversible)
   HCO3- [extracellular] + prostaglandin F2beta [cytosol] + S-glutathionyl-2-4-dinitrobenzene [extracellular] → HCO3- [cytosol] + prostaglandin F2beta [extracellular] + S-glutathionyl-2-4-dinitrobenzene [cytosol]
   Genes: SLCO1B1